One subsystem of output_orthofinder_from_sf301 (PaulineGHG/aucomana), a genome-scale metabolic model of an organism or community that the file does not name: 7 reactions and 7 genes.

- (4-hydroxyphenyl)acetate + dioxygen + FADH2 -> H+ + (3,4-dihydroxyphenyl)acetate + H2O + FAD in the cytosol. 4-hydroxyphenylacetate 3-monooxygenase large chain, encoded by ECIAI1_4567.
- dioxygen + (3,4-dihydroxyphenyl)acetate -> H+ + 2-hydroxy-5-carboxymethylmuconate semialdehyde in the cytosol. homoprotocatechuate dyoxygenase, encoded by ECIAI1_4573.
- 2-hydroxy-5-carboxymethylmuconate semialdehyde + H2O + NAD+ -> 2 H+ + 5-carboxymethyl-2-hydroxymuconate + NADH in the cytosol. 5-carboxy-2-hydroxymuconate semialdehyde dehydrogenase, encoded by ECIAI1_4574.
- 5-carboxymethyl-2-hydroxymuconate -> (3E,5R)-5-carboxy-2-oxohept-3-enedioate in the cytosol. 5-carboxymethyl-2-hydroxymuconate delta-isomerase, encoded by ECIAI1_4572.
- H+ + (3E,5R)-5-carboxy-2-oxohept-3-enedioate -> (4Z)-2-oxohept-4-enedioate + CO2 in the cytosol. 5-oxo-1,2,5-tricarboxylic-3-penten acid decarboxilase/isomerase, encoded by ECIAI1_4575.
- (4Z)-2-oxohept-4-enedioate + H2O -> (4S)-4-hydroxy-2-oxoheptanedioate in the cytosol. 2-oxo-hept-3-ene-1, 7-dioate hydratase, encoded by ECIAI1_4571.
- (4S)-4-hydroxy-2-oxoheptanedioate -> succinate semialdehyde + pyruvate in the cytosol. 2,4-dihydroxyhept-2-ene-1,7-dioic acid aldolase, encoded by ECIAI1_4570.

Subsystem: 4-hydroxyphenylacetate degradation